One subsystem of Halo_GEM_v2 (Halo-GEM), a genome-scale metabolic model of an organism that the file does not name: 4 reactions and 4 genes.

reaction | equation | compartment | EC | gene rule | PMID
glutamate-putrescine ligase | ATP + L-Glutamate + Putrescine => ADP + gamma-glutamyl-L-putrescine + H+ + phosphate | cytosol | 6.3.1.11 | TD01GL003379 | -
gamma-glutamylputrescine oxidase | H2O + gamma-glutamyl-L-putrescine + O2 => ammonium + Gamma-glutamyl-gamma-butyraldehyde + Hydrogen peroxide | cytosol | - | TD01GL003380 | -
gamma-glutamyl-gamma-aminobutyraldehyde dehydrogenase | H2O + Gamma-glutamyl-gamma-butyraldehyde + NAD+ => Gamma-glutamyl-gamma aminobutyric acid + NADH + 2 H+ | cytosol | 1.2.1.99 | TD01GL003376 or TD01GL003388 | -
gamma-glutamyl-gamma-aminobutyraldehyde dehydrogenase | H2O + Gamma-glutamyl-gamma-butyraldehyde + NADP+ => Gamma-glutamyl-gamma aminobutyric acid + NADPH + 2 H+ | cytosol | 1.2.1.99 | TD01GL003376 or TD01GL003388 | -

Genes: TD01GL003379, TD01GL003380, TD01GL003376, TD01GL003388

Subsystem: putrescine degradation II